One subsystem of 91891.57 (emmamglass/PATHGENN), a genome-scale metabolic model of Legionella pneumophila subsp. pneumophila: 9 reactions and 11 genes.
The model file names no subsystems; reactions are grouped by the subsystem or pathway that their identifiers have in BiGG, VMH, KEGG or MetaCyc, so a group may be only a fragment of its pathway.
Gene identifiers with a prefix, such as sus:Acid_2182, appear to be sequence matches in KEGG and can belong to other species.

- 3 H2O + GTP => 2,5-Diamino-6-(5'-phosphoribosylamino)-4-pyrimidineone + PPi + Formate + 3 H+ in the cytosol. GTP 7,8-8,9-dihydrolase (diphosphate-forming) (EC 3.5.4.25), encoded by sus:Acid_2182 or lpf:lpl1188 or arn:CGK93_10245.
- H2O + H+ + 2,5-Diamino-6-(5'-phosphoribosylamino)-4-pyrimidineone => 5-Amino-6--5-phosphoribosylaminouracil + NH3 in the cytosol. 2,5-Diamino-6-hydroxy-4-(5-phosphoribosylamino)-pyrimidine 2-aminohydrolase (EC 3.5.4.26), encoded by lpf:lpl1186 or cmc:CMN_00925.
- 5-Amino-6--5-phosphoribitylaminouracil + NADP <=> NADPH + H+ + 5-Amino-6--5-phosphoribosylaminouracil in the cytosol. 5-Amino-6-(5-Phosphoribitylamino)Uracil:Nadp+ 1'-Oxidoreductase (EC 1.1.1.193), encoded by lpf:lpl1186 or cmc:CMN_00925.
- D-Ribulose5-phosphate => 3-4-dihydroxy-2-butanone4-phosphate + Formate + H+ in the cytosol. 3,4-Dihydroxy-2-butanone 4-phosphate synthase (EC 4.1.99.12), encoded by lpf:lpl1188.
- 4--1-D-Ribitylamino-5-aminouracil + 3-4-dihydroxy-2-butanone4-phosphate => 6-7-Dimethyl-8--1-D-ribityllumazine + 2 H2O + Phosphate + H+ in the cytosol. 5-amino-6-(D-ribitylamino)uracil butanedionetransferase (EC 2.5.1.78), encoded by lpn:lpg1180.
- H+ + 2 6-7-Dimethyl-8--1-D-ribityllumazine => Riboflavin + 4--1-D-Ribitylamino-5-aminouracil in the cytosol. 6,7-Dimethyl-8-(1-D-ribityl)lumazine:6,7-dimethyl-8-(1-D-ribityl) (EC 2.5.1.9), encoded by lpf:lpl1187.
- Riboflavin + ATP <=> FMN + ADP in the cytosol. ATP:riboflavin 5'-phosphotransferase (EC 2.7.1.26), encoded by sbr:SY1_23010 or lpp:lpp0998.
- ATP + FMN => PPi + FAD in the cytosol. ATP:FMN adenylyltransferase (EC 2.7.7.2), encoded by sbr:SY1_23010 or lpp:lpp0998.
- H2O + FMN => Phosphate + H+ + Riboflavin in the cytosol. Fmn Hydrolase (EC 3.1.3.-, 3.1.3.102, 3.1.3.2), encoded by hsw:Hsw_0070 or frm:BBG19_0013.

Subsystem: Riboflavin metabolism